One subsystem of AGORA 1.03 Lactobacillus antri DSM 16041, a genome-scale metabolic model of Lactobacillus antri DSM 16041: 115 reactions and 9 genes.

1. 2-methylpropionyl-ACPmalonyl-[acyl-carrier-protein] C-acyltransferase (decarboxylating)
   2-methylpropionyl-ACP,isobutyryl-ACP + proton + Malonyl-[acyl-carrier protein] => 4-methyl-3-oxo-pentanoyl-ACP + acyl carrier protein + carbon dioxide  (cytosol)
   Genes: 525309.3.peg.1722 and 525309.3.peg.1726

2. 4-methyl-3-oxo-pentanoyl-ACPNADP+ oxidoreductase
   4-methyl-3-oxo-pentanoyl-ACP + proton + Nicotinamide adenine dinucleotide phosphate - reduced <=> 4-methyl-3-hydroxy-pentanoyl-ACP + Nicotinamide adenine dinucleotide phosphate  (cytosol)
   Genes: 525309.3.peg.1723 or 525309.3.peg.1872 or 525309.3.peg.1907

3. 4-methyl-3-hydroxy-pentanoyl-ACP hydro-lyase
   4-methyl-3-hydroxy-pentanoyl-ACP => 4-methyl-trans-pent-2-enoyl-ACP + Water  (cytosol)
   Genes: 525309.3.peg.1720 or 525309.3.peg.1728

4. 4-methyl-trans-pent-2-enoyl-ACPNAD+ oxidoreductase (A-specific)
   4-methyl-trans-pent-2-enoyl-ACP + proton + Nicotinamide adenine dinucleotide - reduced => 4-methyl-pentanoyl-ACP + Nicotinamide adenine dinucleotide  (cytosol)
   Genes: 525309.3.peg.1716

5. 4-methyl-pentanoyl-ACPmalonyl-[acyl-carrier-protein] C-acyltransferase (decarboxylating)
   4-methyl-pentanoyl-ACP + proton + Malonyl-[acyl-carrier protein] => 6-methyl-3-oxo-heptanoyl-ACP + acyl carrier protein + carbon dioxide  (cytosol)
   Genes: 525309.3.peg.1722 and 525309.3.peg.1726

6. 6-methyl-3-oxo-heptanoyl-ACPNADP+ oxidoreductase
   6-methyl-3-oxo-heptanoyl-ACP + proton + Nicotinamide adenine dinucleotide phosphate - reduced <=> 6-methyl-3-hydroxy-heptanoyl-ACP + Nicotinamide adenine dinucleotide phosphate  (cytosol)
   Genes: 525309.3.peg.1723 or 525309.3.peg.1872 or 525309.3.peg.1907

7. 6-methyl-3-hydroxy-heptanoyl-ACP hydro-lyase
   6-methyl-3-hydroxy-heptanoyl-ACP => 6-methyl-trans-hept-2-enoyl-ACP + Water  (cytosol)
   Genes: 525309.3.peg.1720 or 525309.3.peg.1728

8. 6-methyl-trans-hept-2-enoyl-ACPNAD+ oxidoreductase (A-specific)
   6-methyl-trans-hept-2-enoyl-ACP + proton + Nicotinamide adenine dinucleotide - reduced => 6-methyl-heptanoyl-ACP + Nicotinamide adenine dinucleotide  (cytosol)
   Genes: 525309.3.peg.1716

9. 6-methyl-heptanoyl-ACPmalonyl-[acyl-carrier-protein] C-acyltransferase (decarboxylating)
   6-methyl-heptanoyl-ACP + proton + Malonyl-[acyl-carrier protein] => 8-methyl-3-oxo-nonanoyl-ACP + acyl carrier protein + carbon dioxide  (cytosol)
   Genes: 525309.3.peg.1722 and 525309.3.peg.1726

10. 8-methyl-3-oxo-nonanoyl-ACPNADP+ oxidoreductase
   8-methyl-3-oxo-nonanoyl-ACP + proton + Nicotinamide adenine dinucleotide phosphate - reduced <=> 8-methyl-3-hydroxy-nonanoyl-ACP + Nicotinamide adenine dinucleotide phosphate  (cytosol)
   Genes: 525309.3.peg.1723 or 525309.3.peg.1872 or 525309.3.peg.1907

11. 8-methyl-3-hydroxy-nonanoyl-ACP hydro-lyase
   8-methyl-3-hydroxy-nonanoyl-ACP => 8-methyl-trans-non-2-enoyl-ACP + Water  (cytosol)
   Genes: 525309.3.peg.1720 or 525309.3.peg.1728

12. 8-methyl-trans-non-2-enoyl-ACPNAD+ oxidoreductase (A-specific)
   8-methyl-trans-non-2-enoyl-ACP + proton + Nicotinamide adenine dinucleotide - reduced => 8-methyl-nonanoyl-ACP + Nicotinamide adenine dinucleotide  (cytosol)
   Genes: 525309.3.peg.1716

13. 8-methyl-nonanoyl-ACPmalonyl-[acyl-carrier-protein] C-acyltransferase (decarboxylating)
   8-methyl-nonanoyl-ACP + proton + Malonyl-[acyl-carrier protein] => 10-methyl-3-oxo-undecanoyl-ACP + acyl carrier protein + carbon dioxide  (cytosol)
   Genes: 525309.3.peg.1722 and 525309.3.peg.1726

14. 10-methyl-3-oxo-undecanoyl-ACPNADP+ oxidoreductase
   10-methyl-3-oxo-undecanoyl-ACP + proton + Nicotinamide adenine dinucleotide phosphate - reduced <=> 10-methyl-3-hydroxy-undecanoyl-ACP + Nicotinamide adenine dinucleotide phosphate  (cytosol)
   Genes: 525309.3.peg.1723 or 525309.3.peg.1872 or 525309.3.peg.1907

15. 10-methyl-3-hydroxy-undecanoyl-ACP hydro-lyase
   10-methyl-3-hydroxy-undecanoyl-ACP => 10-methyl-trans-undec-2-enoyl-ACP + Water  (cytosol)
   Genes: 525309.3.peg.1720 or 525309.3.peg.1728

16. 10-methyl-trans-undec-2-enoyl-ACPNAD+ oxidoreductase (A-specific)
   10-methyl-trans-undec-2-enoyl-ACP + proton + Nicotinamide adenine dinucleotide - reduced => 10-methyl-undecanoyl-ACP + Nicotinamide adenine dinucleotide  (cytosol)
   Genes: 525309.3.peg.1716

17. 10-methyl-undecanoyl-ACPmalonyl-[acyl-carrier-protein] C-acyltransferase (decarboxylating)
   10-methyl-undecanoyl-ACP + proton + Malonyl-[acyl-carrier protein] => 12-methyl-3-oxo-tridecanoyl-ACP + acyl carrier protein + carbon dioxide  (cytosol)
   Genes: 525309.3.peg.1722 and 525309.3.peg.1726

18. 12-methyl-3-oxo-tridecanoyl-ACPNADP+ oxidoreductase
   12-methyl-3-oxo-tridecanoyl-ACP + proton + Nicotinamide adenine dinucleotide phosphate - reduced <=> 12-methyl-3-hydroxy-tridecanoyl-ACP + Nicotinamide adenine dinucleotide phosphate  (cytosol)
   Genes: 525309.3.peg.1723 or 525309.3.peg.1872 or 525309.3.peg.1907

19. 12-methyl-3-hydroxy-tridecanoyl-ACP hydro-lyase
   12-methyl-3-hydroxy-tridecanoyl-ACP => 12-methyl-trans-tridec-2-enoyl-ACP + Water  (cytosol)
   Genes: 525309.3.peg.1720 or 525309.3.peg.1728

20. 12-methyl-trans-tridec-2-enoyl-ACPNAD+ oxidoreductase (A-specific)
   12-methyl-trans-tridec-2-enoyl-ACP + proton + Nicotinamide adenine dinucleotide - reduced => 12-methyl-tridecanoyl-ACP + Nicotinamide adenine dinucleotide  (cytosol)
   Genes: 525309.3.peg.1716

21. 12-methyl-tridecanoyl-ACPmalonyl-[acyl-carrier-protein] C-acyltransferase (decarboxylating)
   12-methyl-tridecanoyl-ACP + proton + Malonyl-[acyl-carrier protein] => 14-methyl-3-oxo-pentadecanoyl-ACP + acyl carrier protein + carbon dioxide  (cytosol)
   Genes: 525309.3.peg.1722 and 525309.3.peg.1726

22. 14-methyl-3-oxo-pentadecanoyl-ACPNADP+ oxidoreductase
   14-methyl-3-oxo-pentadecanoyl-ACP + proton + Nicotinamide adenine dinucleotide phosphate - reduced <=> 14-methyl-3-hydroxy-pentadecanoyl-ACP + Nicotinamide adenine dinucleotide phosphate  (cytosol)
   Genes: 525309.3.peg.1723 or 525309.3.peg.1872 or 525309.3.peg.1907

23. 14-methyl-3-hydroxy-pentadecanoyl-ACP hydro-lyase
   14-methyl-3-hydroxy-pentadecanoyl-ACP => 14-methyl-trans-pentadec-2-enoyl-ACP + Water  (cytosol)
   Genes: 525309.3.peg.1720 or 525309.3.peg.1728

24. 14-methyl-trans-pentadec-2-enoyl-ACPNAD+ oxidoreductase (A-specific)
   14-methyl-trans-pentadec-2-enoyl-ACP + proton + Nicotinamide adenine dinucleotide - reduced => 14-methyl-pentadecanoyl-ACP + Nicotinamide adenine dinucleotide  (cytosol)
   Genes: 525309.3.peg.1716

25. acyl-[acyl-carrier-protein] synthetase  (n-C12:0), EC 6.2.1.
   acyl carrier protein + ATP + laurate => AMP + Dodecanoyl-ACP (n-C12:0ACP) + Diphosphate  (cytosol)

26. 3-oxoacyl-[acyl-carrier-protein] synthase (n-C14:0), EC 2.3.1.86
   Dodecanoyl-ACP (n-C12:0ACP) + proton + Malonyl-[acyl-carrier protein] => 3-Oxotetradecanoyl-[acyl-carrier protein] + acyl carrier protein + carbon dioxide  (cytosol)
   Genes: 525309.3.peg.1722 and 525309.3.peg.1726

27. 3-oxoacyl-[acyl-carrier-protein] reductase (n-C14:0), EC 1.1.1.100, 2.3.1.-, 2.3.1.85
   3-Oxotetradecanoyl-[acyl-carrier protein] + proton + Nicotinamide adenine dinucleotide phosphate - reduced <=> (R)-3-Hydroxytetradecanoyl-[acyl-carrier protein] + Nicotinamide adenine dinucleotide phosphate  (cytosol)
   Genes: 525309.3.peg.1723 or 525309.3.peg.1872 or 525309.3.peg.1907

28. 3-hydroxyacyl-[acyl-carrier-protein] dehydratase (n-C14:0), EC 2.3.1.-, 2.3.1.85, 2.3.1.86
   (R)-3-Hydroxytetradecanoyl-[acyl-carrier protein] => Water + trans-Tetradec-2-enoyl-[acyl-carrier protein]  (cytosol)
   Genes: 525309.3.peg.1720 or 525309.3.peg.1728

29. enoyl-[acyl-carrier-protein] reductase (NADH) (n-C14:0), EC 2.3.1.-
   proton + Nicotinamide adenine dinucleotide - reduced + trans-Tetradec-2-enoyl-[acyl-carrier protein] => Myristoyl-ACP (n-C14:0ACP) + Nicotinamide adenine dinucleotide  (cytosol)
   Genes: 525309.3.peg.1716

30. 3-oxoacyl-[acyl-carrier-protein] synthase (n-C16:0), EC 2.3.1.86
   proton + Malonyl-[acyl-carrier protein] + Myristoyl-ACP (n-C14:0ACP) => 3-Oxohexadecanoyl-[acyl-carrier protein] + acyl carrier protein + carbon dioxide  (cytosol)
   Genes: 525309.3.peg.1722 and 525309.3.peg.1726

31. 3-oxoacyl-[acyl-carrier-protein] reductase (n-C16:0), EC 1.1.1.100, 2.3.1.-, 2.3.1.85
   3-Oxohexadecanoyl-[acyl-carrier protein] + proton + Nicotinamide adenine dinucleotide phosphate - reduced <=> R-3-hydroxypalmitoyl-[acyl-carrier protein] + Nicotinamide adenine dinucleotide phosphate  (cytosol)
   Genes: 525309.3.peg.1723 or 525309.3.peg.1872 or 525309.3.peg.1907

32. 3-hydroxyacyl-[acyl-carrier-protein] dehydratase (n-C16:0), EC 2.3.1.-, 2.3.1.85, 2.3.1.86
   R-3-hydroxypalmitoyl-[acyl-carrier protein] => Water + trans-Hexadec-2-enoyl-[acyl-carrier protein]  (cytosol)
   Genes: 525309.3.peg.1720 or 525309.3.peg.1728

33. enoyl-[acyl-carrier-protein] reductase (NADH) (n-C16:0), EC 1.3.1.9
   proton + Nicotinamide adenine dinucleotide - reduced + trans-Hexadec-2-enoyl-[acyl-carrier protein] => Nicotinamide adenine dinucleotide + Palmitoyl-ACP (n-C16:0ACP)  (cytosol)
   Genes: 525309.3.peg.1716

34. 3-oxoacyl-[acyl-carrier-protein] synthase (n-C18:0), EC 2.3.1.41
   proton + Malonyl-[acyl-carrier protein] + Palmitoyl-ACP (n-C16:0ACP) => 3-Oxooctadecanoyl-[acyl-carrier protein] + acyl carrier protein + carbon dioxide  (cytosol)
   Genes: 525309.3.peg.1722 and 525309.3.peg.1726

35. 3-oxoacyl-[acyl-carrier-protein] reductase (n-C18:0), EC 1.1.1.100
   3-Oxooctadecanoyl-[acyl-carrier protein] + proton + Nicotinamide adenine dinucleotide phosphate - reduced <=> (R)-3-Hydroxyoctadecanoyl-[acyl-carrier protein] + Nicotinamide adenine dinucleotide phosphate  (cytosol)
   Genes: 525309.3.peg.1723 or 525309.3.peg.1872 or 525309.3.peg.1907

36. 3-hydroxyacyl-[acyl-carrier-protein] dehydratase (n-C18:0), EC 2.3.1.-, 4.2.1.-, 4.2.1.61
   (R)-3-Hydroxyoctadecanoyl-[acyl-carrier protein] => Water + trans-octadec-2-enoyl-[acyl-carrier protein]  (cytosol)
   Genes: 525309.3.peg.1720 or 525309.3.peg.1728

37. enoyl-[acyl-carrier-protein] reductase (NADH) (n-C18:0), EC 1.3.1.9
   proton + Nicotinamide adenine dinucleotide - reduced + trans-octadec-2-enoyl-[acyl-carrier protein] => Nicotinamide adenine dinucleotide + Octadecanoyl-ACP (n-C18:0ACP)  (cytosol)
   Genes: 525309.3.peg.1716

38. 3-hydroxy-palmetoyl-ACP synthesis
   2 proton + Malonyl-[acyl-carrier protein] + Myristoyl-ACP (n-C14:0ACP) + Nicotinamide adenine dinucleotide phosphate - reduced => R-3-hydroxypalmitoyl-[acyl-carrier protein] + acyl carrier protein + carbon dioxide + Nicotinamide adenine dinucleotide phosphate  (cytosol)

39. 3-methylbutanoyl-ACPmalonyl-[acyl-carrier-protein] C-acyltransferase (decarboxylating)
   3-methylbutanoyl-ACP,isovaleryl-ACP + proton + Malonyl-[acyl-carrier protein] => 5-methyl-3-oxo-hexanoyl-ACP + acyl carrier protein + carbon dioxide  (cytosol)
   Genes: 525309.3.peg.1722 and 525309.3.peg.1726

40. 5-methyl-3-oxo-hexanoyl-ACPNADP+ oxidoreductase
   5-methyl-3-oxo-hexanoyl-ACP + proton + Nicotinamide adenine dinucleotide phosphate - reduced <=> 5-methyl-3-hydroxy-hexanoyl-ACP + Nicotinamide adenine dinucleotide phosphate  (cytosol)
   Genes: 525309.3.peg.1723 or 525309.3.peg.1872 or 525309.3.peg.1907

41. 5-methyl-3-hydroxy-hexanoyl-ACP hydro-lyase
   5-methyl-3-hydroxy-hexanoyl-ACP => 5-methyl-trans-hex-2-enoyl-ACP + Water  (cytosol)
   Genes: 525309.3.peg.1720 or 525309.3.peg.1728

42. 5-methyl-trans-hex-2-enoyl-ACPNAD+ oxidoreductase (A-specific)
   5-methyl-trans-hex-2-enoyl-ACP + proton + Nicotinamide adenine dinucleotide - reduced => 5-methyl-hexanoyl-ACP + Nicotinamide adenine dinucleotide  (cytosol)
   Genes: 525309.3.peg.1716

43. 5-methyl-hexanoyl-ACPmalonyl-[acyl-carrier-protein] C-acyltransferase (decarboxylating)
   5-methyl-hexanoyl-ACP + proton + Malonyl-[acyl-carrier protein] => 7-methyl-3-oxo-octanoyl-ACP + acyl carrier protein + carbon dioxide  (cytosol)
   Genes: 525309.3.peg.1722 and 525309.3.peg.1726

44. 7-methyl-3-oxo-octanoyl-ACPNADP+ oxidoreductase
   7-methyl-3-oxo-octanoyl-ACP + proton + Nicotinamide adenine dinucleotide phosphate - reduced <=> 7-methyl-3-hydroxy-octanoyl-ACP + Nicotinamide adenine dinucleotide phosphate  (cytosol)
   Genes: 525309.3.peg.1723 or 525309.3.peg.1872 or 525309.3.peg.1907

45. 7-methyl-3-hydroxy-octanoyl-ACP hydro-lyase
   7-methyl-3-hydroxy-octanoyl-ACP => 7-methyl-trans-oct-2-enoyl-ACP + Water  (cytosol)
   Genes: 525309.3.peg.1720 or 525309.3.peg.1728

46. 7-methyl-trans-oct-2-enoyl-ACPNAD+ oxidoreductase (A-specific)
   7-methyl-trans-oct-2-enoyl-ACP + proton + Nicotinamide adenine dinucleotide - reduced => 7-methyl-octanoyl-ACP + Nicotinamide adenine dinucleotide  (cytosol)
   Genes: 525309.3.peg.1716

47. 7-methyl-octanoyl-ACPmalonyl-[acyl-carrier-protein] C-acyltransferase (decarboxylating)
   7-methyl-octanoyl-ACP + proton + Malonyl-[acyl-carrier protein] => 9-methyl-3-oxo-decanoyl-ACP + acyl carrier protein + carbon dioxide  (cytosol)
   Genes: 525309.3.peg.1722 and 525309.3.peg.1726

48. 9-methyl-3-oxo-decanoyl-ACPNADP+ oxidoreductase
   9-methyl-3-oxo-decanoyl-ACP + proton + Nicotinamide adenine dinucleotide phosphate - reduced <=> 9-methyl-3-hydroxy-decanoyl-ACP + Nicotinamide adenine dinucleotide phosphate  (cytosol)
   Genes: 525309.3.peg.1723 or 525309.3.peg.1872 or 525309.3.peg.1907

49. 9-methyl-3-hydroxy-decanoyl-ACP hydro-lyase
   9-methyl-3-hydroxy-decanoyl-ACP => 9-methyl-trans-dec-2-enoyl-ACP + Water  (cytosol)
   Genes: 525309.3.peg.1720 or 525309.3.peg.1728

50. 9-methyl-trans-dec-2-enoyl-ACPNAD+ oxidoreductase (A-specific)
   9-methyl-trans-dec-2-enoyl-ACP + proton + Nicotinamide adenine dinucleotide - reduced => 9-methyl-decanoyl-ACP + Nicotinamide adenine dinucleotide  (cytosol)
   Genes: 525309.3.peg.1716

51. 9-methyl-decanoyl-ACPmalonyl-[acyl-carrier-protein] C-acyltransferase (decarboxylating)
   9-methyl-decanoyl-ACP + proton + Malonyl-[acyl-carrier protein] => 11-methyl-3-oxo-dodecanoyl-ACP + acyl carrier protein + carbon dioxide  (cytosol)
   Genes: 525309.3.peg.1722 and 525309.3.peg.1726

52. 11-methyl-3-oxo-dodecanoyl-ACPNADP+ oxidoreductase
   11-methyl-3-oxo-dodecanoyl-ACP + proton + Nicotinamide adenine dinucleotide phosphate - reduced <=> 11-methyl-3-hydroxy-dodecanoyl-ACP + Nicotinamide adenine dinucleotide phosphate  (cytosol)
   Genes: 525309.3.peg.1723 or 525309.3.peg.1872 or 525309.3.peg.1907

53. 11-methyl-3-hydroxy-dodecanoyl-ACP hydro-lyase
   11-methyl-3-hydroxy-dodecanoyl-ACP => 11-methyl-trans-dodec-2-enoyl-ACP + Water  (cytosol)
   Genes: 525309.3.peg.1720 or 525309.3.peg.1728

54. 11-methyl-trans-dodec-2-enoyl-ACPNAD+ oxidoreductase (A-specific)
   11-methyl-trans-dodec-2-enoyl-ACP + proton + Nicotinamide adenine dinucleotide - reduced => 11-methyl-dodecanoyl-ACP + Nicotinamide adenine dinucleotide  (cytosol)
   Genes: 525309.3.peg.1716

55. 11-methyl-dodecanoyl-ACPmalonyl-[acyl-carrier-protein] C-acyltransferase (decarboxylating)
   11-methyl-dodecanoyl-ACP + proton + Malonyl-[acyl-carrier protein] => 13-methyl-3-oxo-tetra-decanoyl-ACP + acyl carrier protein + carbon dioxide  (cytosol)
   Genes: 525309.3.peg.1722 and 525309.3.peg.1726

56. 13-methyl-3-oxo-tetra-decanoyl-ACPNADP+ oxidoreductase
   13-methyl-3-oxo-tetra-decanoyl-ACP + proton + Nicotinamide adenine dinucleotide phosphate - reduced <=> 13-methyl-3-hydroxy-tetra-decanoyl-ACP + Nicotinamide adenine dinucleotide phosphate  (cytosol)
   Genes: 525309.3.peg.1723 or 525309.3.peg.1872 or 525309.3.peg.1907

57. 13-methyl-3-hydroxy-tetra-decanoyl-ACP hydro-lyase
   13-methyl-3-hydroxy-tetra-decanoyl-ACP => 13-methyl-trans-tetra-dec-2-enoyl-ACP + Water  (cytosol)
   Genes: 525309.3.peg.1720 or 525309.3.peg.1728

58. 13-methyl-trans-tetra-dec-2-enoyl-ACPNAD+ oxidoreductase (A-specific)
   13-methyl-trans-tetra-dec-2-enoyl-ACP + proton + Nicotinamide adenine dinucleotide - reduced => 13-methyl-tetra-decanoyl-ACP + Nicotinamide adenine dinucleotide  (cytosol)
   Genes: 525309.3.peg.1716

59. 13-methyl-tetra-decanoyl-ACPmalonyl-[acyl-carrier-protein] C-acyltransferase (decarboxylating)
   13-methyl-tetra-decanoyl-ACP + proton + Malonyl-[acyl-carrier protein] => 15-methyl-3-oxo-hexa-decanoyl-ACP + acyl carrier protein + carbon dioxide  (cytosol)
   Genes: 525309.3.peg.1722 and 525309.3.peg.1726

60. 15-methyl-3-oxo-hexa-decanoyl-ACPNADP+ oxidoreductase
   15-methyl-3-oxo-hexa-decanoyl-ACP + proton + Nicotinamide adenine dinucleotide phosphate - reduced <=> 15-methyl-3-hydroxy-hexa-decanoyl-ACP + Nicotinamide adenine dinucleotide phosphate  (cytosol)
   Genes: 525309.3.peg.1723 or 525309.3.peg.1872 or 525309.3.peg.1907

61. 15-methyl-3-hydroxy-hexa-decanoyl-ACP hydro-lyase
   15-methyl-3-hydroxy-hexa-decanoyl-ACP => 15-methyl-trans-hexa-dec-2-enoyl-ACP + Water  (cytosol)
   Genes: 525309.3.peg.1720 or 525309.3.peg.1728

62. 15-methyl-trans-hexa-dec-2-enoyl-ACPNAD+ oxidoreductase (A-specific)
   15-methyl-trans-hexa-dec-2-enoyl-ACP + proton + Nicotinamide adenine dinucleotide - reduced => 15-methyl-hexa-decanoyl-ACP + Nicotinamide adenine dinucleotide  (cytosol)
   Genes: 525309.3.peg.1716

63. 4-methyl-3-oxo-hexanoyl-ACPmalonyl-[acyl-carrier-protein] C-acyltransferase (decarboxylating)
   2-methylbutanoyl-ACP,2-methylbutyryl-ACP + proton + Malonyl-[acyl-carrier protein] => 4-methyl-3-oxo-hexanoyl-ACP + acyl carrier protein + carbon dioxide  (cytosol)
   Genes: 525309.3.peg.1722 and 525309.3.peg.1726

64. 4-methyl-3-oxo-hexanoyl-ACPNADP+ oxidoreductase
   4-methyl-3-oxo-hexanoyl-ACP + proton + Nicotinamide adenine dinucleotide phosphate - reduced <=> 4-methyl-3-hydroxy-hexanoyl-ACP + Nicotinamide adenine dinucleotide phosphate  (cytosol)
   Genes: 525309.3.peg.1723 or 525309.3.peg.1872 or 525309.3.peg.1907

65. 4-methyl-3-hydroxy-hexanoyl-ACP hydro-lyase
   4-methyl-3-hydroxy-hexanoyl-ACP => 4-methyl-trans-hex-2-enoyl-ACP + Water  (cytosol)
   Genes: 525309.3.peg.1720 or 525309.3.peg.1728

66. 4-methyl-trans-hex-2-enoyl-ACPNAD+ oxidoreductase (A-specific)
   4-methyl-trans-hex-2-enoyl-ACP + proton + Nicotinamide adenine dinucleotide - reduced => 4-methyl-hexanoyl-ACP + Nicotinamide adenine dinucleotide  (cytosol)
   Genes: 525309.3.peg.1716

67. 4-methyl-hexanoyl-ACPmalonyl-[acyl-carrier-protein] C-acyltransferase (decarboxylating)
   4-methyl-hexanoyl-ACP + proton + Malonyl-[acyl-carrier protein] => 6-methyl-3-oxo-octanoyl-ACP + acyl carrier protein + carbon dioxide  (cytosol)
   Genes: 525309.3.peg.1722 and 525309.3.peg.1726

68. 6-methyl-3-oxo-octanoyl-ACPNADP+ oxidoreductase
   6-methyl-3-oxo-octanoyl-ACP + proton + Nicotinamide adenine dinucleotide phosphate - reduced <=> 6-methyl-3-hydroxy-octanoyl-ACP + Nicotinamide adenine dinucleotide phosphate  (cytosol)
   Genes: 525309.3.peg.1723 or 525309.3.peg.1872 or 525309.3.peg.1907

69. 6-methyl-3-hydroxy-octanoyl-ACP hydro-lyase
   6-methyl-3-hydroxy-octanoyl-ACP => 6-methyl-trans-oct-2-enoyl-ACP + Water  (cytosol)
   Genes: 525309.3.peg.1720 or 525309.3.peg.1728

70. 6-methyl-trans-oct-2-enoyl-ACPNAD+ oxidoreductase (A-specific)
   6-methyl-trans-oct-2-enoyl-ACP + proton + Nicotinamide adenine dinucleotide - reduced => 6-methyl-octanoyl-ACP + Nicotinamide adenine dinucleotide  (cytosol)
   Genes: 525309.3.peg.1716

71. 6-methyl-octanoyl-ACPmalonyl-[acyl-carrier-protein] C-acyltransferase (decarboxylating)
   6-methyl-octanoyl-ACP + proton + Malonyl-[acyl-carrier protein] => 8-methyl-3-oxo-decanoyl-ACP + acyl carrier protein + carbon dioxide  (cytosol)
   Genes: 525309.3.peg.1722 and 525309.3.peg.1726

72. 8-methyl-3-oxo-decanoyl-ACPNADP+ oxidoreductase
   8-methyl-3-oxo-decanoyl-ACP + proton + Nicotinamide adenine dinucleotide phosphate - reduced <=> 8-methyl-3-hydroxy-decanoyl-ACP + Nicotinamide adenine dinucleotide phosphate  (cytosol)
   Genes: 525309.3.peg.1723 or 525309.3.peg.1872 or 525309.3.peg.1907

73. 8-methyl-3-hydroxy-decanoyl-ACP hydro-lyase
   8-methyl-3-hydroxy-decanoyl-ACP => 8-methyl-trans-dec-2-enoyl-ACP + Water  (cytosol)
   Genes: 525309.3.peg.1720 or 525309.3.peg.1728

74. 8-methyl-trans-dec-2-enoyl-ACPNAD+ oxidoreductase (A-specific)
   8-methyl-trans-dec-2-enoyl-ACP + proton + Nicotinamide adenine dinucleotide - reduced => 8-methyl-decanoyl-ACP + Nicotinamide adenine dinucleotide  (cytosol)
   Genes: 525309.3.peg.1716

75. 8-methyl-decanoyl-ACPmalonyl-[acyl-carrier-protein] C-acyltransferase (decarboxylating)
   8-methyl-decanoyl-ACP + proton + Malonyl-[acyl-carrier protein] => 10-methyl-3-oxo-dodecanoyl-ACP + acyl carrier protein + carbon dioxide  (cytosol)
   Genes: 525309.3.peg.1722 and 525309.3.peg.1726

76. 10-methyl-3-oxo-dodecanoyl-ACPNADP+ oxidoreductase
   10-methyl-3-oxo-dodecanoyl-ACP + proton + Nicotinamide adenine dinucleotide phosphate - reduced <=> 10-methyl-3-hydroxy-dodecanoyl-ACP + Nicotinamide adenine dinucleotide phosphate  (cytosol)
   Genes: 525309.3.peg.1723 or 525309.3.peg.1872 or 525309.3.peg.1907

77. 10-methyl-3-hydroxy-dodecanoyl-ACP hydro-lyase
   10-methyl-3-hydroxy-dodecanoyl-ACP => 10-methyl-trans-dodec-2-enoyl-ACP + Water  (cytosol)
   Genes: 525309.3.peg.1720 or 525309.3.peg.1728

78. 10-methyl-trans-dodec-2-enoyl-ACPNAD+ oxidoreductase (A-specific)
   10-methyl-trans-dodec-2-enoyl-ACP + proton + Nicotinamide adenine dinucleotide - reduced => 10-methyl-dodecanoyl-ACP + Nicotinamide adenine dinucleotide  (cytosol)
   Genes: 525309.3.peg.1716

79. 10-methyl-dodecanoyl-ACPmalonyl-[acyl-carrier-protein] C-acyltransferase (decarboxylating)
   10-methyl-dodecanoyl-ACP + proton + Malonyl-[acyl-carrier protein] => 12-methyl-3-oxo-tetra-decanoyl-ACP + acyl carrier protein + carbon dioxide  (cytosol)
   Genes: 525309.3.peg.1722 and 525309.3.peg.1726

80. 12-methyl-3-oxo-tetra-decanoyl-ACPNADP+ oxidoreductase
   12-methyl-3-oxo-tetra-decanoyl-ACP + proton + Nicotinamide adenine dinucleotide phosphate - reduced <=> 12-methyl-3-hydroxy-tetra-decanoyl-ACP + Nicotinamide adenine dinucleotide phosphate  (cytosol)
   Genes: 525309.3.peg.1723 or 525309.3.peg.1872 or 525309.3.peg.1907

81. 12-methyl-3-hydroxy-tetra-decanoyl-ACP hydro-lyase
   12-methyl-3-hydroxy-tetra-decanoyl-ACP => 12-methyl-trans-tetra-dec-2-enoyl-ACP + Water  (cytosol)
   Genes: 525309.3.peg.1720 or 525309.3.peg.1728

82. 12-methyl-trans-tetra-dec-2-enoyl-ACPNAD+ oxidoreductase (A-specific)
   12-methyl-trans-tetra-dec-2-enoyl-ACP + proton + Nicotinamide adenine dinucleotide - reduced => 12-methyl-tetra-decanoyl-ACP + Nicotinamide adenine dinucleotide  (cytosol)
   Genes: 525309.3.peg.1716

83. 12-methyl-tetra-decanoyl-ACPmalonyl-[acyl-carrier-protein] C-acyltransferase (decarboxylating)
   12-methyl-tetra-decanoyl-ACP + proton + Malonyl-[acyl-carrier protein] => 14-methyl-3-oxo-hexa-decanoyl-ACP + acyl carrier protein + carbon dioxide  (cytosol)
   Genes: 525309.3.peg.1722 and 525309.3.peg.1726

84. 14-methyl-3-oxo-hexa-decanoyl-ACPNADP+ oxidoreductase
   14-methyl-3-oxo-hexa-decanoyl-ACP + proton + Nicotinamide adenine dinucleotide phosphate - reduced <=> 14-methyl-3-hydroxy-hexa-decanoyl-ACP + Nicotinamide adenine dinucleotide phosphate  (cytosol)
   Genes: 525309.3.peg.1723 or 525309.3.peg.1872 or 525309.3.peg.1907

85. 14-methyl-3-hydroxy-hexa-decanoyl-ACP hydro-lyase
   14-methyl-3-hydroxy-hexa-decanoyl-ACP => 14-methyl-trans-hexa-dec-2-enoyl-ACP + Water  (cytosol)
   Genes: 525309.3.peg.1720 or 525309.3.peg.1728

86. 14-methyl-trans-hexa-dec-2-enoyl-ACPNAD+ oxidoreductase (A-specific)
   14-methyl-trans-hexa-dec-2-enoyl-ACP + proton + Nicotinamide adenine dinucleotide - reduced => 14-methyl-hexa-decanoyl-ACP + Nicotinamide adenine dinucleotide  (cytosol)
   Genes: 525309.3.peg.1716

87. 3-hydroxyacyl-CoA dehydrogenase (acetoacetyl-CoA), EC 1.1.1.35
   Acetoacetyl-CoA + proton + Nicotinamide adenine dinucleotide - reduced <=> (S)-3-hydroxybutanoyl-CoA(4-) + Nicotinamide adenine dinucleotide  (cytosol)
   Genes: 525309.3.peg.344

88. 3-hydroxyacyl-CoA dehydrogenase (3-oxohexanoyl-CoA), EC 1.1.1.211, 1.1.1.35
   3-Oxohexanoyl-CoA + proton + Nicotinamide adenine dinucleotide - reduced <=> (S)-3-Hydroxyhexanoyl-CoA + Nicotinamide adenine dinucleotide  (cytosol)
   Genes: 525309.3.peg.344

89. 3-hydroxyacyl-CoA dehydrogenase (3-oxooctanoyl-CoA), EC 1.1.1.211, 1.1.1.35
   3-Oxooctanoyl-CoA + proton + Nicotinamide adenine dinucleotide - reduced <=> (S)-3-Hydroxyoctanoyl-CoA + Nicotinamide adenine dinucleotide  (cytosol)
   Genes: 525309.3.peg.344

90. 3-hydroxyacyl-CoA dehydrogenase (3-oxodecanoyl-CoA), EC 1.1.1.211, 1.1.1.35
   3-Oxodecanoyl-CoA + proton + Nicotinamide adenine dinucleotide - reduced <=> (S)-3-Hydroxydecanoyl-CoA + Nicotinamide adenine dinucleotide  (cytosol)
   Genes: 525309.3.peg.344

91. 3-hydroxyacyl-CoA dehydrogenase (3-oxododecanoyl-CoA), EC 1.1.1.211, 1.1.1.35
   3-Oxododecanoyl-CoA + proton + Nicotinamide adenine dinucleotide - reduced <=> (S)-3-Hydroxydodecanoyl-CoA + Nicotinamide adenine dinucleotide  (cytosol)
   Genes: 525309.3.peg.344

92. 3-hydroxyacyl-CoA dehydrogenase (3-oxotetradecanoyl-CoA), EC 1.1.1.211, 1.1.1.35
   3-Oxotetradecanoyl-CoA + proton + Nicotinamide adenine dinucleotide - reduced <=> (S)-3-Hydroxytetradecanoyl-CoA + Nicotinamide adenine dinucleotide  (cytosol)
   Genes: 525309.3.peg.344

93. 3-hydroxyacyl-CoA dehydrogenase (3-oxohexadecanoyl-CoA), EC 1.1.1.211, 1.1.1.35
   3-oxopalmitoyl-CoA(4-) + proton + Nicotinamide adenine dinucleotide - reduced <=> (S)-3-Hydroxyhexadecanoyl-CoA + Nicotinamide adenine dinucleotide  (cytosol)
   Genes: 525309.3.peg.344

94. 3-hydroxyacyl-CoA dehydrogenase (2-Methylacetoacetyl-CoA), EC 1.1.1.178, 1.1.1.35
   (2S,3S)-3-hydroxy-2-methylbutanoyl-CoA(4-) + Nicotinamide adenine dinucleotide <=> 2-methylacetoacetyl-CoA(4-) + proton + Nicotinamide adenine dinucleotide - reduced  (cytosol)
   Genes: 525309.3.peg.344

95. 3-hydroxyadipyl-CoA dehydrogenase (NADH), EC 1.1.1.157, 1.1.1.35
   (3S)-3-Hydroxyadipyl-CoA + Nicotinamide adenine dinucleotide => proton + Nicotinamide adenine dinucleotide - reduced + 3-Oxoadipyl-CoA  (cytosol)
   Genes: 525309.3.peg.344

96. beta-ketoacyl-ACP synthase, EC 2.3.1.-, 2.3.1.179, 2.3.1.180
   Acetyl-ACP + proton + Malonyl-[acyl-carrier protein] => acyl carrier protein + Acetoacetyl-ACP + carbon dioxide  (cytosol)
   Genes: 525309.3.peg.1722 and 525309.3.peg.1726

97. 3-oxoacyl-[acyl-carrier-protein] reductase (n-C4:0), EC 1.1.1.100
   Acetoacetyl-ACP + proton + Nicotinamide adenine dinucleotide phosphate - reduced <=> (3R)-3-Hydroxyacyl-[acyl-carrier protein] + Nicotinamide adenine dinucleotide phosphate  (cytosol)
   Genes: 525309.3.peg.1723 or 525309.3.peg.1872 or 525309.3.peg.1907

98. 3-hydroxyacyl-[acyl-carrier-protein] dehydratase (n-C4:0), EC 4.2.1.58
   (3R)-3-Hydroxyacyl-[acyl-carrier protein] => But-2-enoyl-[acyl-carrier protein] + Water  (cytosol)
   Genes: 525309.3.peg.1720 or 525309.3.peg.1728

99. enoyl-[acyl-carrier-protein] reductase (NADH) (n-C4:0), EC 2.3.1.-
   But-2-enoyl-[acyl-carrier protein] + proton + Nicotinamide adenine dinucleotide - reduced => Butyryl-ACP (n-C4:0ACP) + Nicotinamide adenine dinucleotide  (cytosol)
   Genes: 525309.3.peg.1716

100. 3-oxoacyl-[acyl-carrier-protein] synthase (n-C6:0), EC 2.3.1.86
   Butyryl-ACP (n-C4:0ACP) + proton + Malonyl-[acyl-carrier protein] => 3-Oxohexanoyl-[acyl-carrier protein] + acyl carrier protein + carbon dioxide  (cytosol)
   Genes: 525309.3.peg.1722 and 525309.3.peg.1726

101. 3-oxoacyl-[acyl-carrier-protein] reductase (n-C6:0), EC 1.1.1.100, 2.3.1.-, 2.3.1.85
   3-Oxohexanoyl-[acyl-carrier protein] + proton + Nicotinamide adenine dinucleotide phosphate - reduced <=> (R)-3-Hydroxyhexanoyl-[acyl-carrier protein] + Nicotinamide adenine dinucleotide phosphate  (cytosol)
   Genes: 525309.3.peg.1723 or 525309.3.peg.1872 or 525309.3.peg.1907

102. 3-hydroxyacyl-[acyl-carrier-protein] dehydratase (n-C6:0), EC 2.3.1.-, 2.3.1.85, 2.3.1.86
   (R)-3-Hydroxyhexanoyl-[acyl-carrier protein] => Water + trans-Hex-2-enoyl-[acyl-carrier protein]  (cytosol)
   Genes: 525309.3.peg.1720 or 525309.3.peg.1728

103. enoyl-[acyl-carrier-protein] reductase (NADH) (n-C6:0), EC 2.3.1.-
   proton + Nicotinamide adenine dinucleotide - reduced + trans-Hex-2-enoyl-[acyl-carrier protein] => Hexanoyl-ACP (n-C6:0ACP) + Nicotinamide adenine dinucleotide  (cytosol)
   Genes: 525309.3.peg.1716

104. 3-oxoacyl-[acyl-carrier-protein] synthase (n-C8:0), EC 2.3.1.86
   proton + Hexanoyl-ACP (n-C6:0ACP) + Malonyl-[acyl-carrier protein] => 3-Oxooctanoyl-[acyl-carrier protein] + acyl carrier protein + carbon dioxide  (cytosol)
   Genes: 525309.3.peg.1722 and 525309.3.peg.1726

105. 3-oxoacyl-[acyl-carrier-protein] reductase (n-C8:0), EC 1.1.1.100, 2.3.1.-, 2.3.1.85
   3-Oxooctanoyl-[acyl-carrier protein] + proton + Nicotinamide adenine dinucleotide phosphate - reduced <=> (R)-3-Hydroxyoctanoyl-[acyl-carrier protein] + Nicotinamide adenine dinucleotide phosphate  (cytosol)
   Genes: 525309.3.peg.1723 or 525309.3.peg.1872 or 525309.3.peg.1907

106. 3-hydroxyacyl-[acyl-carrier-protein] dehydratase (n-C8:0), EC 2.3.1.-, 2.3.1.85, 2.3.1.86
   (R)-3-Hydroxyoctanoyl-[acyl-carrier protein] => Water + trans-Oct-2-enoyl-[acyl-carrier protein]  (cytosol)
   Genes: 525309.3.peg.1720 or 525309.3.peg.1728

107. enoyl-[acyl-carrier-protein] reductase (NADH) (n-C8:0), EC 2.3.1.-
   proton + Nicotinamide adenine dinucleotide - reduced + trans-Oct-2-enoyl-[acyl-carrier protein] => Nicotinamide adenine dinucleotide + Octanoyl-ACP (n-C8:0ACP)  (cytosol)
   Genes: 525309.3.peg.1716

108. 3-oxoacyl-[acyl-carrier-protein] synthase (n-C10:0), EC 2.3.1.86
   proton + Malonyl-[acyl-carrier protein] + Octanoyl-ACP (n-C8:0ACP) => 3-Oxodecanoyl-[acyl-carrier protein] + acyl carrier protein + carbon dioxide  (cytosol)
   Genes: 525309.3.peg.1722 and 525309.3.peg.1726

109. 3-oxoacyl-[acyl-carrier-protein] reductase (n-C10:0), EC 1.1.1.100, 2.3.1.-, 2.3.1.85
   3-Oxodecanoyl-[acyl-carrier protein] + proton + Nicotinamide adenine dinucleotide phosphate - reduced <=> (R)-3-Hydroxydecanoyl-[acyl-carrier protein] + Nicotinamide adenine dinucleotide phosphate  (cytosol)
   Genes: 525309.3.peg.1723 or 525309.3.peg.1872 or 525309.3.peg.1907

110. 3-hydroxyacyl-[acyl-carrier-protein] dehydratase (n-C10:0), EC 2.3.1.-, 2.3.1.85, 2.3.1.86
   (R)-3-Hydroxydecanoyl-[acyl-carrier protein] => Water + trans-Dec-2-enoyl-[acyl-carrier protein]  (cytosol)
   Genes: 525309.3.peg.1720 or 525309.3.peg.1728

111. enoyl-[acyl-carrier-protein] reductase (NADH) (n-C10:0), EC 2.3.1.-
   proton + Nicotinamide adenine dinucleotide - reduced + trans-Dec-2-enoyl-[acyl-carrier protein] => Decanoyl-ACP (n-C10:0ACP) + Nicotinamide adenine dinucleotide  (cytosol)
   Genes: 525309.3.peg.1716

112. 3-oxoacyl-[acyl-carrier-protein] synthase (n-C12:0), EC 2.3.1.86
   Decanoyl-ACP (n-C10:0ACP) + proton + Malonyl-[acyl-carrier protein] => 3-Oxododecanoyl-[acyl-carrier protein] + acyl carrier protein + carbon dioxide  (cytosol)
   Genes: 525309.3.peg.1722 and 525309.3.peg.1726

113. 3-oxoacyl-[acyl-carrier-protein] reductase (n-C12:0), EC 1.1.1.100, 2.3.1.-, 2.3.1.85
   3-Oxododecanoyl-[acyl-carrier protein] + proton + Nicotinamide adenine dinucleotide phosphate - reduced <=> (R)-3-Hydroxydodecanoyl-[acyl-carrier protein] + Nicotinamide adenine dinucleotide phosphate  (cytosol)
   Genes: 525309.3.peg.1723 or 525309.3.peg.1872 or 525309.3.peg.1907

114. 3-hydroxyacyl-[acyl-carrier-protein] dehydratase (n-C12:0), EC 2.3.1.-, 2.3.1.85, 2.3.1.86
   (R)-3-Hydroxydodecanoyl-[acyl-carrier protein] => Water + trans-Dodec-2-enoyl-[acyl-carrier protein]  (cytosol)
   Genes: 525309.3.peg.1720 or 525309.3.peg.1728

115. enoyl-[acyl-carrier-protein] reductase (NADH) (n-C12:0), EC 2.3.1.-
   proton + Nicotinamide adenine dinucleotide - reduced + trans-Dodec-2-enoyl-[acyl-carrier protein] => Dodecanoyl-ACP (n-C12:0ACP) + Nicotinamide adenine dinucleotide  (cytosol)
   Genes: 525309.3.peg.1716

Subsystem: Fatty acid synthesis